Path2Models BMID000000141632: Inositol phosphate metabolism
Organism: Vibrio fischeri (strain ATCC 700601 / ES114)
5 reactions and 4 genes.
The model assigns no subsystems; reactions are grouped by the KEGG pathway of their KEGG reaction, so a group may be only a fragment of its pathway. Arrows are two-way because the pipeline did not curate directions.

1. D-glyceraldehyde-3-phosphate aldose-ketose-isomerase (MNXR5115_i), EC 5.3.1.1
   glycerone phosphate <=> D-glyceraldehyde 3-phosphate  (intracellular)
   Genes: tpiA or MetaCyc_GIWP_205_MONOMER

2. 1D-myo-Inositol 4-phosphate phosphohydrolase (MNXR3547_i), EC 3.1.3.25
   H2O + 1D-myo-inositol 4-phosphate(2-) <=> myo-inositol + phosphate  (intracellular)
   Genes: suhB or MetaCyc_GIWP_648_MONOMER

3. 1D-myo-Inositol 3-phosphate phosphohydrolase (MNXR3546_i), EC 3.1.3.25
   H2O + 1D-myo-inositol 3-phosphate(2-) <=> myo-inositol + phosphate  (intracellular)
   Genes: suhB or MetaCyc_GIWP_648_MONOMER

4. 1D-myo-Inositol 1-phosphate phosphohydrolase (MNXR3542_i), EC 3.1.3.25
   H2O + 1D-myo-inositol 1-phosphate(2-) <=> myo-inositol + phosphate  (intracellular)
   Genes: suhB

5. 1D-myo-inositol-3-phosphate lyase (isomerizing) (MNXR60386_i), EC 5.5.1.4
   beta-D-glucose 6-phosphate(2-) <=> 1D-myo-inositol 3-phosphate(2-)  (intracellular)

Genes: tpiA, MetaCyc_GIWP_205_MONOMER, suhB, MetaCyc_GIWP_648_MONOMER